One subsystem of Gut microbiome atlas model msp_0330, a genome-scale metabolic model of Firmicutes bacterium CAG:534 (metagenomic species pangenome msp_0330): 6 reactions.
The model file names no subsystems; reactions are grouped by the subsystem or pathway that their identifiers have in BiGG, VMH, KEGG or MetaCyc, so a group may be only a fragment of its pathway.

1. rxn07679, EC 4.2.1.17, 4.2.1.74
   H2O + trans-2-Enoyl-OPC8-CoA -> 3-Hydroxy-OPC8-CoA  (cytosol)

2. rxn07680, EC 1.1.1.35, 1.1.1.211
   NADH + H+ + 3-Oxo-OPC8-CoA -> NAD + 3-Hydroxy-OPC8-CoA  (cytosol)

3. rxn07683, EC 4.2.1.17, 4.2.1.74
   H2O + trans-2-Enoyl-OPC6-CoA -> 3-Hydroxy-OPC6-CoA  (cytosol)

4. rxn07684, EC 1.1.1.35, 1.1.1.211
   NADH + H+ + 3-Oxo-OPC6-CoA -> NAD + 3-Hydroxy-OPC6-CoA  (cytosol)

5. rxn07687, EC 4.2.1.17, 4.2.1.74
   H2O + trans-2-Enoyl-OPC4-CoA -> 3-Hydroxy-OPC4-CoA  (cytosol)

6. rxn07688, EC 1.1.1.35, 1.1.1.211
   NADH + H+ + 3-Oxo-OPC4-CoA -> NAD + 3-Hydroxy-OPC4-CoA  (cytosol)

Subsystem: alpha-Linolenic acid metabolism